One subsystem of AGORA2 Lactobacillus iners UPII 143 D, a genome-scale metabolic model of Lactobacillus iners UPII 143 D, version 2.01: 7 reactions and 6 genes.
Reactions are grouped by the subsystem they have in other AGORA2 strains.

- L-alanine ⇌ D-alanine in the cytoplasm. Alanine Racemase (EC 5.1.1.1), encoded by 928327.3.1131.peg.
- 2 D-alanine + ATP → ADP + D-Alanyl-D-alanine + H+ + phosphate in the cytoplasm. D-alanine--D-alanine ligase (EC 6.3.2.4), no gene assigned.
- N(omega)-(L-Arginino)succinate ⇌ L-arginine + Fumarate in the cytoplasm. Argininosuccinate Lyase (EC 4.3.2.1), encoded by 928327.3.693_25.peg.
- N-acetyl-L-aspartate(2-) + H2O → Acetate + L-aspartate in the cytoplasm. N-Acetyl-L-Aspartate Amidohydrolase (EC 3.5.1.15), encoded by HMPREF0522_RS00270.
- L-aspartate + ATP + L-glutamine + H2O → AMP + L-asparagine + L-glutamate + H+ + Diphosphate in the cytoplasm. Asparagine Synthase (Glutamine-Hydrolysing) (EC 6.3.5.4), encoded by 928327.3.937_11.peg.
- 2-Oxoglutarate + L-aspartate ⇌ L-glutamate + Oxaloacetate in the cytoplasm. Aspartate Transaminase (EC 2.6.1.1), encoded by WP_006737512.1.
- L-aspartate + ATP + Ammonium → AMP + L-asparagine + H+ + Diphosphate in the cytoplasm. asparagine synthetase (EC 6.3.1.1), encoded by 928327.3.86.peg.

Genes: 928327.3.1131.peg, 928327.3.693_25.peg, 928327.3.937_11.peg, 928327.3.86.peg, WP_006737512.1, HMPREF0522_RS00270

Subsystem: Alanine and aspartate metabolism